Pathway: Mannose type O-glycan biosynthesis - Mycobacterium sp. MOTT36Y
KEGG pathway mmm00515
Organism: Mycobacterium sp. MOTT36Y (Prokaryotes > Bacteria > Actinomycetota > Mycobacterium)
Projected from a reference pathway through KEGG orthologs, so not all of it need apply to this organism.
Class: Metabolism > Glycan biosynthesis and metabolism

Biosynthesis of mammalian O-mannosyl glycans is initiated by the transfer of mannose from mannose-P-Dol to serine or threonine residue, followed by extensions with N-acetylglucosamine (GlcNAc) and galactose (Gal) to generate core M1, M2 and M3 glycans. Core M1 and M2 glycans can then be further attached by fucose residues, sialic acid terminals and sulfatded glucuroinc acid terminals. Core M3 glycan is involved in the synthesis of alpha-dystroglycan, a heavily glycosylated protein found in muscle and brain tissues. Core M3 glycan contains a tandem repeat of ribitol 5-phosphate (Rbo5P) and -alpha3-GlcA-beta3-Xyl- repeating structures. Defects of genes encoding core glycans and modified core M3 glycans are associated with various congenital diseases, such as muscular dystrophies caused by reduced O-mannosylation of alpha-dystroglycan in skeletal muscles.

## Reactions
  Dolichyl phosphate D-mannose + [Protein]-L-serine => (Man)1 (Ser/Thr)1. Dolichyl phosphate D-mannose + [Protein]-L-serine <=> Dolichyl phosphate + G13027 (R07620, EC 2.4.1.109). Catalysed by dolichyl-phosphate-mannose-protein mannosyltransferase: W7S_04970.
